One subsystem of gapseq_com (YunliEricHsieh/IMIC), a genome-scale metabolic model of an organism or community that the file does not name: 6 reactions and 6 genes.
The model file names no subsystems; reactions are grouped by the subsystem or pathway that their identifiers have in BiGG, VMH, KEGG or MetaCyc, so a group may be only a fragment of its pathway.

- 2-Dehydro-3-deoxy-D-galactonate 6-phosphate-c0 => Pyruvate-c0 + Glyceraldehyde3-phosphate-c0 in the c 8. 2-dehydro-3-deoxy-D-galactonate-6-phosphate D-glyceraldehyde-3-phosphate-lyase (pyruvate-forming), encoded by HLX50_08110.
- Pyruvate-c0 + Glyceraldehyde3-phosphate-c0 => 2-Dehydro-3-deoxy-D-galactonate 6-phosphate-c0 in the c 8. 2-dehydro-3-deoxy-D-galactonate-6-phosphate D-glyceraldehyde-3-phosphate-lyase (pyruvate-forming), encoded by HLX50_11865.
- Pyruvate-c0 + Glyceraldehyde3-phosphate-c0 => 2-Keto-3-deoxy-6-phosphogluconate-c0 in the c 8. 2-dehydro-3-deoxy-D-gluconate-6-phosphate D-glyceraldehyde-3-phosphate-lyase, encoded by HLX50_05060.
- 2-Keto-3-deoxy-6-phosphogluconate-c0 => Pyruvate-c0 + Glyceraldehyde3-phosphate-c0 in the c 8. 2-dehydro-3-deoxy-D-gluconate-6-phosphate D-glyceraldehyde-3-phosphate-lyase, encoded by HLX50_11275.
- Pyruvate-c0 + Glyoxalate-c0 => D-4-Hydroxy-2-oxoglutarate-c0 in the c 8. D-4-Hydroxy-2-oxoglutarate glyoxylate-lyase, encoded by HLX50_04910.
- D-4-Hydroxy-2-oxoglutarate-c0 => Pyruvate-c0 + Glyoxalate-c0 in the c 8. D-4-Hydroxy-2-oxoglutarate glyoxylate-lyase, encoded by HLX50_08055.

Genes: HLX50_08110, HLX50_11275, HLX50_08055, HLX50_11865, HLX50_05060, HLX50_04910

Subsystem: D-glucosaminate degradation